AGORA2 Enterococcus faecalis B15725: Ubiquinone and other terpenoid-quinone biosynthesis
Organism: Enterococcus faecalis B15725
24 reactions and 10 genes.

1. Chorismate pyruvate lyase (CHRPL), EC 4.1.3.40
   chorismate → 4-hydroxybenzoate + Pyruvate  (cytosol)
   MetaNetX MNXR1161

2. Hydroxybenzoate octaprenyltransferase (HBZOPT), EC 2.5.1.39
   4-hydroxybenzoate + all-trans-Octaprenyl diphosphate → 3-Octaprenyl-4-hydroxybenzoate + Diphosphate  (cytosol)
   MetaNetX MNXR55621

3. Octaprenyl-hydroxybenzoate decarboxylase (OPHBDC), EC 4.1.1.-
   3-Octaprenyl-4-hydroxybenzoate + proton → 2-Octaprenylphenol + Carbon dioxide  (cytosol)
   MetaNetX MNXR3978

4. 2-Octaprenylphenol hydroxylase (anaerobic) (OPHHX3)
   2-Octaprenylphenol + 2 ATP + 3 Water + Nicotinamide adenine dinucleotide → 2-Octaprenyl-6-hydroxyphenol + 2 ADP + 3 proton + Nicotinamide adenine dinucleotide - reduced + 2 hydrogenphosphate  (cytosol)
   MetaNetX MNXR3981

5. 2-octaprenyl-6-hydroxyphenol methylase (OHPHM), EC 2.1.1.222, 2.1.1.64
   2-Octaprenyl-6-hydroxyphenol + S-Adenosyl-L-methionine → 2-Octaprenyl-6-methoxyphenol + S-Adenosyl-L-homocysteine + proton  (cytosol)
   MetaNetX MNXR3953

6. 2-octaprenyl-6-methoxyphenol hydroxylase (anaerobic) (OMPHHX3), EC 1.14.13.-
   2-Octaprenyl-6-methoxyphenol + 2 ATP + 3 Water + Nicotinamide adenine dinucleotide → 2-Octaprenyl-6-methoxy-1,4-benzoquinol + 2 ADP + 3 proton + Nicotinamide adenine dinucleotide - reduced + 2 hydrogenphosphate  (cytosol)

7. 2-Octaprenyl-6-methoxy-benzoquinol methylase (OMBZLM), EC 2.1.1.201
   2-Octaprenyl-6-methoxy-1,4-benzoquinol + S-Adenosyl-L-methionine → 2-Octaprenyl-3-methyl-6-methoxy- 1,4-benzoquinol + S-Adenosyl-L-homocysteine + proton  (cytosol)
   MetaNetX MNXR69584

8. 2-Octaprenyl-3-methyl-6-methoxy-1,4-benzoquinol hydroxylase (anaerobic) (OMMBLHX3), EC 1.14.13.-
   2-Octaprenyl-3-methyl-6-methoxy- 1,4-benzoquinol + 2 ATP + 3 Water + Nicotinamide adenine dinucleotide → 2-Octaprenyl-3-methyl-5-hydroxy-6-methoxy-1,4-benzoquinol + 2 ADP + 3 proton + Nicotinamide adenine dinucleotide - reduced + 2 hydrogenphosphate  (cytosol)
   MetaNetX MNXR69587

9. 3-Dimethylubiquinonol 3-methyltransferase (DMQMT), EC 2.1.1.64
   2-Octaprenyl-3-methyl-5-hydroxy-6-methoxy-1,4-benzoquinol + S-Adenosyl-L-methionine → S-Adenosyl-L-homocysteine + proton + Ubiquinol-8  (cytosol)
   MetaNetX MNXR1632

10. S-adenosylmethione,2-demthylmenaquinone methyltransferase (menaquinone 7) (AMMQT72)
   S-Adenosyl-L-homocysteine + Menaquinol 7 + Nicotinamide adenine dinucleotide phosphate → 2-Demethylmenaquinone 7 + S-Adenosyl-L-methionine + Nicotinamide adenine dinucleotide phosphate - reduced  (cytosol)
   MetaNetX MNXR93929

11. 1,4-dihydroxy-2-naphthoate polyprenyltransferase (DHNAOT7), EC 2.5.1.74
   2-Demethylmenaquinone 7 + Carbon dioxide + Nicotinamide adenine dinucleotide - reduced + Diphosphate → 1,4-Dihydroxy-2-naphthoate + all-trans-Heptaprenyl diphosphate + Nicotinamide adenine dinucleotide  (cytosol)
   MetaNetX MNXR79883

12. 1,4-dihydroxy-2-naphthoate octaprenyltransferase (DHNAOT)
   1,4-Dihydroxy-2-naphthoate + all-trans-Octaprenyl diphosphate → 2-Demethylmenaquinone 8 + Carbon dioxide + proton + Diphosphate  (cytosol)
   Genes: 1151186.3.2966.peg

13. S-adenosylmethione:2-demthylmenaquinone methyltransferase (menaquinone 8) (AMMQT8r)
   2-Demethylmenaquinone 8 + S-Adenosyl-L-methionine ⇌ S-Adenosyl-L-homocysteine + proton + Menaquinone 8  (cytosol)
   MetaNetX MNXR68360

14. 1,4-dihydroxy-2-naphthoate octaprenyltransferase (DHNAOT4), EC 2.5.1.74
   1,4-Dihydroxy-2-naphthoate + proton + all-trans-Octaprenyl diphosphate → 2-Demethylmenaquinol 8 + Carbon dioxide + Diphosphate  (cytosol)
   MetaNetX MNXR55224

15. S-adenosylmethione:2-demthylmenaquinole methyltransferase (menaquinone 8) (AMMQLT8), EC 2.1.1.163
   2-Demethylmenaquinol 8 + S-Adenosyl-L-methionine → S-Adenosyl-L-homocysteine + proton + Menaquinol 8  (cytosol)
   MetaNetX MNXR710

16. 2 succinyl 6 hydroxy 2 4 cyclohexadiene 1 carboxylate synthase (2S6HCC), EC 4.2.99.20, 2.2.1.9
   2-Oxoglutarate + proton + Isochorismate ⇌ 2-Succinyl-6-hydroxy-2,4-cyclohexadiene-1-carboxylate + Carbon dioxide + Pyruvate  (cytosol)
   MetaNetX MNXR27537

17. O-succinylbenzoate-CoA synthase (SUCBZS), EC 4.2.1.-
   2-Succinyl-6-hydroxy-2,4-cyclohexadiene-1-carboxylate → Water + o-Succinylbenzoate  (cytosol)
   Genes: 1151186.3.1640.peg or 1151186.3.2059.peg
   MetaNetX MNXR4945

18. o-succinylbenzoate-CoA ligase (SUCBZL), EC 6.2.1.26
   ATP + Coenzyme A + o-Succinylbenzoate → AMP + Diphosphate + O-Succinylbenzoyl-CoA  (cytosol)
   Genes: 1151186.3.2063.peg
   MetaNetX MNXR4944

19. 1,4-dihydroxy-2-naphthoyl-CoA synthase (DHNAS)
   proton + O-Succinylbenzoyl-CoA → 1,4-Dihydroxy-2-naphthoyl-CoA + Water  (cytosol)
   Genes: Q93_RS18430

20. 1,4-dihydroxy-2-naphthoyl-CoA hydrolase (NCOAH)
   1,4-Dihydroxy-2-naphthoyl-CoA + Water → Coenzyme A + 1,4-Dihydroxy-2-naphthoate + proton  (cytosol)
   Genes: 1151186.3.2065.peg

21. naphthoate synthase (NPHS), EC 4.1.3.36
   O-Succinylbenzoyl-CoA → Coenzyme A + 1,4-Dihydroxy-2-naphthoate  (cytosol)
   Genes: 1151186.3.2064.peg
   MetaNetX MNXR3857

22. isochorismate synthase (ICHORS), EC 5.4.99.6
   chorismate ⇌ Isochorismate  (cytosol)
   Genes: 1151186.3.2062.peg
   MetaNetX MNXR3070

23. 2-succinyl-5-enolpyruvyl-6-hydroxy-3-cyclohexene-1-carboxylic-acid synthase (SEPHCHS), EC 2.2.1.9
   2-Oxoglutarate + proton + Isochorismate → 2-Succinyl-5-enolpyruvyl-6-hydroxy-3-cyclohexene-1-carboxylate + Carbon dioxide  (cytosol)
   Genes: 1151186.3.2061.peg
   MetaNetX MNXR57284

24. 2-succinyl-6-hydroxy-2,4-cyclohexadiene-1-carboxylate synthase (SHCHCS3), EC 4.2.99.20
   2-Succinyl-5-enolpyruvyl-6-hydroxy-3-cyclohexene-1-carboxylate → 2-Succinyl-6-hydroxy-2,4-cyclohexadiene-1-carboxylate + Pyruvate  (cytosol)
   Genes: 1151186.3.2060.peg
   MetaNetX MNXR57288

Genes: 1151186.3.2966.peg, Q93_RS18430, 1151186.3.2062.peg, 1151186.3.2065.peg, 1151186.3.2064.peg, 1151186.3.2061.peg, 1151186.3.2060.peg, 1151186.3.2063.peg, 1151186.3.1640.peg, 1151186.3.2059.peg